L-methionine degradation II in an organism or community that the file does not name
Subsystem of Mada85 (Talon-Jost/SynCom), a genome-scale metabolic model of an organism or community that the file does not name. It holds 4 reactions and 5 genes.

- H2O + L-Methionine -> NH3 + MTTL + 2-Oxobutyrate in the cytosol. L-methionine methanethiol-lyase (deaminating;2-oxobutanoate-forming) (EC 4.4.1.11), encoded by gnl_DSMZ_unitig_0_quiver_consensus_1164938_1166224 or gnl_DSMZ_unitig_0_quiver_consensus_1932070_1930985 or gnl_DSMZ_unitig_0_quiver_consensus_2573327_2572200.
- H2O + Selenomethionine <-> NH3 + 2-Oxobutyrate + Methaneselenol in the cytosol. Selenomethionine methanethiol-lyase (deaminating) (EC 4.4.1.1, 4.2.1.15), encoded by gnl_DSMZ_unitig_0_quiver_consensus_1164938_1166224 or gnl_DSMZ_unitig_0_quiver_consensus_1931995_1930985 or gnl_DSMZ_unitig_0_quiver_consensus_2573318_2572194.
- L-Methionine <-> MTTL + 2-Aminobut-2-enoate in the cytosol. L-methionine methanethiol-lyase (EC 4.4.1.11), encoded by gnl_DSMZ_unitig_0_quiver_consensus_1164938_1166224 or gnl_DSMZ_unitig_0_quiver_consensus_1932070_1930985 or gnl_DSMZ_unitig_0_quiver_consensus_2573327_2572200.
- H2O + 2-Aminobut-2-enoate -> NH3 + 2-Oxobutyrate in the cytosol. 2-Aminobut-2-enoate aminohydrolase (spontaneous) (EC 4.4.1.1, 4.2.1.15), encoded by gnl_DSMZ_unitig_0_quiver_consensus_1164938_1166224 or gnl_DSMZ_unitig_0_quiver_consensus_1931995_1930985 or gnl_DSMZ_unitig_0_quiver_consensus_2573318_2572194.